Sulfur metabolism in Streptococcus parauberis KCTC 11980BP
Subsystem of AGORA2 Streptococcus parauberis KCTC 11980BP, a genome-scale metabolic model of Streptococcus parauberis KCTC 11980BP, version 2.01. It holds 6 reactions and 13 genes.

1. S-Alkyl-L-cysteine S-oxide alkyl-sulfenate-lyase (ACOASL)
   S-Alkyl-L-cysteine S-oxide <=> 2-aminoacrylic acid + Alkyl sulfenate  (cytosol)
   Genes: RJ29_RS01490

2. thiol-containing-reductant:hydroperoxide oxidoreductase (H2O2OR)
   2 Aryl thiol + Hydroperoxide <=> H2O + alcohol + Oxidized thiol-containing reductant (R-S-S-R)  (cytosol)
   Genes: WP_003106923.1 or WP_003108959.1

3. 2-mercaptoethanesulfonate,acetoacetate:NADP+ oxidoreductase (MESAAOR)
   Acetoacetate + Coenzyme M + NADP+ <=> CO2 + NADPH + 2-(2-Oxopropylthio)ethanesulfonate  (cytosol)
   Genes: WP_003107510.1

4. S-Methyl-3-phospho-1-thio-D-glycerate phosphohydrolase (MPTGPH)
   H2O + S-Methyl-3-phospho-1-thio-D-glycerate <=> H+ + S-Methyl-1-thio-D-glycerate + phosphate  (cytosol)
   Genes: RJ29_RS09270 or WP_003104487.1

5. Thioredoxin reductase (EC 1.8.1.9) (TRDRr)
   H+ + NADPH + Oxidized thioredoxin <=> NADP+ + Reduced thioredoxin  (cytosol)
   Genes: WP_004234270.1 or RJ29_RS09065 or RJ29_RS05025

6. Thiosulfate thiol sulfurtransferase (TSULST)
   2 Reduced glutathione + thiosulfate(2-) <=> Oxidized glutathione + Hydrogen sulfide + Sulfite  (cytosol)
   Genes: WP_051018442.1 or RJ29_RS08230 or WP_037620180.1 or WP_003103804.1